1314.999 (emmamglass/PATHGENN): Xylene degradation
Organism: Streptococcus pyogenes
3 reactions and 3 genes.
The model file names no subsystems; reactions are grouped by the subsystem or pathway that their identifiers have in BiGG, VMH, KEGG or MetaCyc, so a group may be only a fragment of its pathway.
Gene identifiers with a prefix, such as stg:MGAS15252_1632, appear to be sequence matches in KEGG and can belong to other species.

1. 4-Methylcatechol:oxygen 2,3-oxidoreductase(decyclizing), EC 1.13.11.2
   4-Methylcatechol + O2 → 2-Hydroxy-5-methyl-cis,cis-muconic semialdehyde + H+  (cytosol)
   Genes: stg:MGAS15252_1632 or too:C7K38_03785

2. 3-Methylcatechol:oxygen 2,3-oxidoreductase(decyclizing), EC 1.13.11.2
   3-Methylcatechol + O2 → 2-Hydroxy-6-oxo-hept-2,4-dienoate + H+  (cytosol)
   Genes: stg:MGAS15252_1632 or too:C7K38_03785

3. 2-Hydroxy-5-Methyl-Cis,Cis-Muconate 2-Oxo-5-Methyl-Cis-Muconate Isomerase, EC 5.3.2.-
   2-Hydroxy-5-methyl-cis,cis-muconate ⇌ 2-Oxo-5-methyl-cis-muconate  (cytosol)
   Genes: spy:SPy_1139

Genes: stg:MGAS15252_1632, too:C7K38_03785, spy:SPy_1139